miBC2022_Anaerocaecibacter_muris_CLA_AA_M11-draft (thh32/MiMiC2): L-lysine biosynthesis III
Organism: an organism or community that the file does not name
6 reactions and 4 genes.

- H+ + meso-2,6-Diaminopimelate -> CO2 + L-Lysine in the cytosol. meso-2,6-diaminoheptanedioate carboxy-lyase (L-lysine-forming) (EC 4.1.1.20), encoded by NODE_5_length_175385_cov_428.275281_72720_73970.
- ATP + L-Aspartate <-> ADP + 4-Phospho-L-aspartate in the cytosol. ATP:L-aspartate 4-phosphotransferase (EC 2.7.2.4), encoded by NODE_1_length_400106_cov_444.264081_258028_259332.
- Phosphate + NADP + L-Aspartate4-semialdehyde <-> H+ + NADPH + 4-Phospho-L-aspartate in the cytosol. L-Aspartate-4-semialdehyde:NADP+ oxidoreductase (phosphorylating) (EC 1.2.1.11), encoded by NODE_1_length_400106_cov_444.264081_199986_199015.
- Pyruvate + L-Aspartate4-semialdehyde -> H+ + H2O + (2S,4S)-4-Hydroxy-2,3,4,5-tetrahydrodipicolinate in the cytosol. L-Aspartate-4-semialdehyde hydro-lyase (adding pyruvate and cyclizing) (EC 4.3.3.7, 4.2.1.52), encoded by NODE_1_length_400106_cov_444.264081_198934_198071.
- H+ + NADH + (2S,4S)-4-Hydroxy-2,3,4,5-tetrahydrodipicolinate -> H2O + NAD + tetrahydrodipicolinate in the cytosol. 2,3,4,5-Tetrahydrodipicolinate:NAD+ oxidoreductase (EC 1.17.1.8, 1.3.1.26), no gene assigned.
- H+ + NADPH + (2S,4S)-4-Hydroxy-2,3,4,5-tetrahydrodipicolinate -> H2O + NADP + tetrahydrodipicolinate in the cytosol. 2,3,4,5-Tetrahydrodipicolinate:NADP+ oxidoreductase (EC 1.17.1.8, 1.3.1.26), no gene assigned.